Starch and sucrose metabolism in an organism or community that the file does not name
Subsystem of SRR9205896.asm1 (Gibbons-Lab/2021_microbiome_course_data), a genome-scale metabolic model of an organism or community that the file does not name. It holds 12 reactions and 9 genes.
The model file names no subsystems; reactions are grouped by the subsystem or pathway that their identifiers have in BiGG, VMH, KEGG or MetaCyc, so a group may be only a fragment of its pathway.

1. Beta-glucosidase, EC 3.2.1.21, 3.2.1.74
   Cellobiose + H2O <-> 2 D-Glucose  (cytosol)
   Genes: k141_108_114 or k141_110_169

2. Maltose 6  phosphate glucosidase, EC 3.2.1.122
   H2O + Maltose 6'-phosphate <-> D-Glucose 6-phosphate + D-Glucose  (cytosol)

3. Beta-glucoside kinase
   ATP + Cellobiose + H2O -> ADP + D-Glucose 6-phosphate + D-Glucose + H+  (cytosol)
   Genes: k141_119_56

4. Glycogen synthase  ADPGlc   4 units
   4 ADPglucose -> 4 ADP + Glycogen 4 units linear glucan + 4 H+  (cytosol)

5. 1 4 alpha glucan branching enzyme  glyg4n   bglyg4n
   Glycogen 4 units linear glucan -> Branching glycogen 4 units  (cytosol)

6. Glycogen debranching enzyme  bglyg4n   glyg4n
   Branching glycogen 4 units -> Glycogen 4 units linear glucan  (cytosol)
   Genes: k141_95_9

7. Isoamylase
   Branching glycogen 4 units + H2O -> Maltotetraose  (cytosol)
   Genes: k141_95_9

8. RXN-12960
   ATP + Maltose <-> ADP + H+ + Alpha-maltose 1-phosphate  (cytosol)
   Genes: k141_2_181

9. Maltosyltransferase  4 units specific
   2 Alpha-maltose 1-phosphate -> Glycogen 4 units linear glucan + 2 Phosphate  (cytosol)

10. Alpha glucosidase, EC 3.2.1.20
   H2O + Maltose -> 2 D-Glucose  (cytosol)
   Genes: k141_103_193 or k141_108_130

11. MNXR86162
   Maltose + Phosphate -> H2O + Maltose 6'-phosphate  (cytosol)
   Genes: k141_148_265

12. PGMT_2
   Beta D Glucose 1 phosphate -> D-Glucose 6-phosphate  (cytosol)
   Genes: k141_144_291

Genes: k141_108_114, k141_110_169, k141_119_56, k141_95_9, k141_2_181, k141_103_193, k141_108_130, k141_148_265, k141_144_291